# Styrene degradation - Arthrobacter sp. NyZ413
KEGG pathway artn00643
Organism: Arthrobacter sp. NyZ413 (Prokaryotes > Bacteria > Actinomycetota > Arthrobacter)
Derived from the reference map by orthology, which does not show that the pathway is active here.
Class: Metabolism > Xenobiotics biodegradation and metabolism

Reactions:
Acrylamide => Acrylic acid. Acrylic acid + Ammonia <=> Acrylamide + H2O (R05551, EC 3.5.1.4). Catalysed by amidase: ABCW42_00300, ABCW42_12505, ABCW42_16110, ABCW42_18080, ABCW42_20135.
3-Vinylcatechol => 2-Hydroxy-6-oxoocta-2,4,7-trienoate. 3-Vinylcatechol + Oxygen <=> 2-Hydroxy-6-oxoocta-2,4,7-trienoate (R05404, EC 1.13.11.2). Catalysed by catechol 2,3-dioxygenase: ABCW42_13045.
2-Phenylacetamide => Phenylacetic acid. 2-Phenylacetamide + H2O <=> Phenylacetic acid + Ammonia (R02540, EC 3.5.1.4). Catalysed by amidase: ABCW42_00300, ABCW42_12505, ABCW42_16110, ABCW42_18080, ABCW42_20135.
